Phenylalanine metabolism - Burkholderia mallei FMH 23344
KEGG pathway bmaf00360
Organism: Burkholderia mallei FMH 23344 (Prokaryotes > Bacteria > Betaproteobacteria > Burkholderia)
The steps and any description are KEGG's general ones. This genome's genes are matched to them by orthology.
Class: Metabolism > Amino acid metabolism

## Phenylacetate degradation, phenylaxetate => acetyl-CoA/succinyl-CoA (module M00878, partly present)
1) Phenylacetic acid => Phenylacetyl-CoA. ATP + Phenylacetic acid + CoA <=> AMP + Diphosphate + Phenylacetyl-CoA (R02539, EC 6.2.1.30). Catalysed by phenylacetate-CoA ligase: paaF (DM51_4261).
2) Phenylacetyl-CoA => 2-(1,2-Epoxy-1,2-dihydrophenyl)acetyl-CoA. Phenylacetyl-CoA + Oxygen + NADPH + H+ <=> 2-(1,2-Epoxy-1,2-dihydrophenyl)acetyl-CoA + H2O + NADP+ (R09838, EC 1.14.13.149). Catalysed by ring-1,2-phenylacetyl-CoA epoxidase subunit PaaA: DM51_2209; ring-1,2-phenylacetyl-CoA epoxidase subunit PaaB: DM51_2210; ring-1,2-phenylacetyl-CoA epoxidase subunit PaaC: DM51_2211; ring-1,2-phenylacetyl-CoA epoxidase subunit PaaD: paaJ (DM51_2212); ring-1,2-phenylacetyl-CoA epoxidase subunit PaaE: DM51_2213.
3) 2-(1,2-Epoxy-1,2-dihydrophenyl)acetyl-CoA <=> 2-Oxepin-2(3H)-ylideneacetyl-CoA (R09837, EC 5.3.3.18). Catalysed by 2-(1,2-epoxy-1,2-dihydrophenyl)acetyl-CoA isomerase: paaB (DM51_4263).
4) 2-Oxepin-2(3H)-ylideneacetyl-CoA => 3-Oxo-5,6-dehydrosuberyl-CoA semialdehyde. Reaction R09836. No gene is listed for this step.
5) 3-Oxo-5,6-dehydrosuberyl-CoA semialdehyde => 3-Oxo-5,6-dehydrosuberyl-CoA. Reaction R09820. No gene is listed for this step.
6) 3-Oxo-5,6-dehydrosuberyl-CoA => 5-Carboxy-2-pentenoyl-CoA. 3-Oxo-5,6-dehydrosuberyl-CoA + CoA <=> 5-Carboxy-2-pentenoyl-CoA + Acetyl-CoA (R09839, EC 2.3.1.223). Catalysed by 2-(1,2-epoxy-1,2-dihydrophenyl)acetyl-CoA isomerase: paaB.
7) 5-Carboxy-2-pentenoyl-CoA => (3S)-3-Hydroxyadipyl-CoA. 5-Carboxy-2-pentenoyl-CoA + H2O <=> (3S)-3-Hydroxyadipyl-CoA (R06942, EC 4.2.1.17). Catalysed by enoyl-CoA hydratase: DM51_4266.
8) (3S)-3-Hydroxyadipyl-CoA => 3-Oxoadipyl-CoA. Reaction R06941. No gene is listed for this step.
9) 3-Oxoadipyl-CoA => Succinyl-CoA. Reaction R00829. No gene is listed for this step.

## Further reactions
  trans-Cinnamate => cis-3-(3-Carboxyethenyl)-3,5-cyclohexadiene-1,2-diol. trans-Cinnamate + Oxygen + NADH + H+ <=> cis-3-(3-Carboxyethenyl)-3,5-cyclohexadiene-1,2-diol + NAD+ (R06783, EC 1.14.12.19). Catalysed by 3-phenylpropionate/trans-cinnamate dioxygenase ferredoxin reductase component: DM51_4979; 3-phenylpropionate/trans-cinnamate dioxygenase ferredoxin component: DM51_4991.
  trans-3-Hydroxycinnamate => trans-2,3-Dihydroxycinnamate. trans-3-Hydroxycinnamate + Oxygen + NADH + H+ <=> trans-2,3-Dihydroxycinnamate + H2O + NAD+ (R06787, EC 1.14.13.127). Catalysed by 3-(3-hydroxy-phenyl)propionate hydroxylase: DM51_1717.
  3-(3-Hydroxyphenyl)propanoic acid => 3-(2,3-Dihydroxyphenyl)propanoate. 3-(3-Hydroxyphenyl)propanoic acid + Oxygen + NADH + H+ <=> 3-(2,3-Dihydroxyphenyl)propanoate + H2O + NAD+ (R06786, EC 1.14.13.127). Catalysed by 3-(3-hydroxy-phenyl)propionate hydroxylase: DM51_1717.
  Phenylpropanoate => cis-3-(Carboxy-ethyl)-3,5-cyclo-hexadiene-1,2-diol. Phenylpropanoate + Oxygen + NADH + H+ <=> cis-3-(Carboxy-ethyl)-3,5-cyclo-hexadiene-1,2-diol + NAD+ (R06782, EC 1.14.12.19). Catalysed by 3-phenylpropionate/trans-cinnamate dioxygenase ferredoxin reductase component: DM51_4979; 3-phenylpropionate/trans-cinnamate dioxygenase ferredoxin component: DM51_4991.
  Phenylacetyl-CoA => Phenylacetic acid. Phenylacetyl-CoA + H2O <=> Phenylacetic acid + CoA (R09840, EC 3.1.2.-). Catalysed by acyl-CoA thioesterase: paaD (DM51_4262).
  Phenylpyruvate <=> L-Phenylalanine. L-Phenylalanine + 2-Oxoglutarate <=> Phenylpyruvate + L-Glutamate (R00694, EC 2.6.1.57, 2.6.1.9). Catalysed by histidinol-phosphate aminotransferase: hisC (DM51_2344), hisC (DM51_2720), DM51_853; aromatic-amino-acid transaminase: DM51_4377, DM51_4571.
  D-Phenylalanine => Phenylpyruvate. D-Phenylalanine + H2O + Quinone <=> Phenylpyruvate + Ammonia + Hydroquinone (R01374, EC 1.4.5.1). Catalysed by D-amino-acid dehydrogenase: DM51_3618, DM51_203.
  Phenylpyruvate => 2-Hydroxyphenylacetate. Phenylpyruvate + Oxygen <=> 2-Hydroxyphenylacetate + CO2 (R01372, EC 1.13.11.27). Catalysed by 4-hydroxyphenylpyruvate dioxygenase: hppD (DM51_2218).
  Phenylacetaldehyde <=> Phenylacetic acid. Phenylacetaldehyde + NAD+ + H2O <=> Phenylacetic acid + NADH + H+ (R02536, EC 1.2.1.39). Catalysed by phenylacetaldehyde dehydrogenase: DM51_5017, DM51_2296.
  D-Phenylalanine <=> Phenylpyruvate. D-Phenylalanine + 2-Oxoglutarate <=> Phenylpyruvate + D-Glutamate (R01582, EC 2.6.1.21). Catalysed by D-alanine transaminase: DM51_3037.
  2-Phenylacetamide => Phenylacetic acid. 2-Phenylacetamide + H2O <=> Phenylacetic acid + Ammonia (R02540, EC 3.5.1.4). Catalysed by amidase: DM51_3728, DM51_1540, DM51_4974, DM51_2456.
  L-Phenylalanine => N-Acetyl-L-phenylalanine. Acetyl-CoA + L-Phenylalanine <=> CoA + N-Acetyl-L-phenylalanine (R00693, EC 2.3.1.53). Catalysed by L-phenylalanine/L-methionine N-acetyltransferase: DM51_3730, DM51_3731.
  L-Phenylalanine => 2-Phenylacetamide. L-Phenylalanine + Oxygen <=> 2-Phenylacetamide + CO2 (R00698, EC 1.11.1.21). Catalysed by catalase-peroxidase: katG (DM51_2032).
  L-Phenylalanine => L-Tyrosine. Tetrahydrobiopterin + L-Phenylalanine + Oxygen <=> Dihydrobiopterin + L-Tyrosine + H2O (R01795, EC 1.14.16.1). Catalysed by phenylalanine-4-hydroxylase: phhA (DM51_2540).
